A KEGG organism pathway
Organism: Nocardioides seonyuensis (Prokaryotes > Bacteria > Actinomycetota > Nocardioides)
Projected from a reference pathway through KEGG orthologs, so not all of it need apply to this organism.
Only part of this genome's gene assignments is listed here. (part 1 of 7)

## Reaction sequence 1
1. Palmitoyl-CoA <=> trans-Hexadec-2-enoyl-CoA. Palmitoyl-CoA + FAD <=> trans-Hexadec-2-enoyl-CoA + FADH2 (R01279, EC 1.3.3.6, 1.3.8.7, 1.3.8.8). Catalysed by acyl-CoA oxidase: EXE58_05600; acyl-CoA dehydrogenase: EXE58_09075, EXE58_10815, EXE58_10925, EXE58_10950, EXE58_13930, EXE58_17865; long-chain-acyl-CoA dehydrogenase: EXE58_12435.
2. trans-Hexadec-2-enoyl-CoA <=> (S)-3-Hydroxyhexadecanoyl-CoA. (S)-3-Hydroxyhexadecanoyl-CoA <=> trans-Hexadec-2-enoyl-CoA + H2O (R04738, EC 4.2.1.17). Catalysed by enoyl-CoA hydratase: EXE58_13570, EXE58_14495; 3-hydroxyacyl-CoA dehydrogenase / enoyl-CoA hydratase / 3-hydroxybutyryl-CoA epimerase: EXE58_08930.
3. (S)-3-Hydroxyhexadecanoyl-CoA <=> 3-Oxopalmitoyl-CoA. (S)-3-Hydroxyhexadecanoyl-CoA + NAD+ <=> 3-Oxopalmitoyl-CoA + NADH + H+ (R04737, EC 1.1.1.35). Catalysed by 3-hydroxyacyl-CoA dehydrogenase: EXE58_09390; 3-hydroxyacyl-CoA dehydrogenase / enoyl-CoA hydratase / 3-hydroxybutyryl-CoA epimerase: EXE58_08930.
4. 3-Oxopalmitoyl-CoA <=> Tetradecanoyl-CoA + Acetyl-CoA. Tetradecanoyl-CoA + Acetyl-CoA <=> CoA + 3-Oxopalmitoyl-CoA (R03991, EC 2.3.1.16). Catalysed by acetyl-CoA acyltransferase: EXE58_16885.
5. Tetradecanoyl-CoA <=> trans-Tetradec-2-enoyl-CoA. Tetradecanoyl-CoA + FAD <=> trans-Tetradec-2-enoyl-CoA + FADH2 (R03990, EC 1.3.3.6, 1.3.8.7, 1.3.8.8). Catalysed by acyl-CoA oxidase: EXE58_05600; acyl-CoA dehydrogenase: EXE58_09075, EXE58_10815, EXE58_10925, EXE58_10950, EXE58_13930, EXE58_17865; long-chain-acyl-CoA dehydrogenase: EXE58_12435.
6. trans-Tetradec-2-enoyl-CoA <=> (S)-3-Hydroxytetradecanoyl-CoA. (S)-3-Hydroxytetradecanoyl-CoA <=> trans-Tetradec-2-enoyl-CoA + H2O (R04740, EC 4.2.1.17). Catalysed by enoyl-CoA hydratase: EXE58_13570, EXE58_14495; 3-hydroxyacyl-CoA dehydrogenase / enoyl-CoA hydratase / 3-hydroxybutyryl-CoA epimerase: EXE58_08930.
7. (S)-3-Hydroxytetradecanoyl-CoA <=> 3-Oxotetradecanoyl-CoA. (S)-3-Hydroxytetradecanoyl-CoA + NAD+ <=> 3-Oxotetradecanoyl-CoA + NADH (R04739, EC 1.1.1.35). Catalysed by 3-hydroxyacyl-CoA dehydrogenase: EXE58_09390; 3-hydroxyacyl-CoA dehydrogenase / enoyl-CoA hydratase / 3-hydroxybutyryl-CoA epimerase: EXE58_08930.
8. 3-Oxotetradecanoyl-CoA <=> Lauroyl-CoA + Acetyl-CoA. Lauroyl-CoA + Acetyl-CoA <=> CoA + 3-Oxotetradecanoyl-CoA (R03858, EC 2.3.1.16). Catalysed by acetyl-CoA acyltransferase: EXE58_16885.
9. Lauroyl-CoA <=> 2-trans-Dodecenoyl-CoA. Lauroyl-CoA + FAD <=> 2-trans-Dodecenoyl-CoA + FADH2 (R03857, EC 1.3.3.6, 1.3.8.7, 1.3.8.8). Catalysed by acyl-CoA oxidase: EXE58_05600; acyl-CoA dehydrogenase: EXE58_09075, EXE58_10815, EXE58_10925, EXE58_10950, EXE58_13930, EXE58_17865; long-chain-acyl-CoA dehydrogenase: EXE58_12435.
10. 2-trans-Dodecenoyl-CoA <=> (S)-3-Hydroxydodecanoyl-CoA. (S)-3-Hydroxydodecanoyl-CoA <=> 2-trans-Dodecenoyl-CoA + H2O (R04170, EC 4.2.1.17). Catalysed by enoyl-CoA hydratase: EXE58_13570, EXE58_14495; 3-hydroxyacyl-CoA dehydrogenase / enoyl-CoA hydratase / 3-hydroxybutyryl-CoA epimerase: EXE58_08930.
11. (S)-3-Hydroxydodecanoyl-CoA <=> 3-Oxododecanoyl-CoA. (S)-3-Hydroxydodecanoyl-CoA + NAD+ <=> 3-Oxododecanoyl-CoA + NADH + H+ (R04741, EC 1.1.1.35). Catalysed by 3-hydroxyacyl-CoA dehydrogenase: EXE58_09390; 3-hydroxyacyl-CoA dehydrogenase / enoyl-CoA hydratase / 3-hydroxybutyryl-CoA epimerase: EXE58_08930.
12. 3-Oxododecanoyl-CoA <=> Decanoyl-CoA + Acetyl-CoA. Decanoyl-CoA + Acetyl-CoA <=> CoA + 3-Oxododecanoyl-CoA (R04742, EC 2.3.1.16). Catalysed by acetyl-CoA acyltransferase: EXE58_16885.
13. Decanoyl-CoA <=> trans-Dec-2-enoyl-CoA. Decanoyl-CoA + FAD <=> trans-Dec-2-enoyl-CoA + FADH2 (R04754, EC 1.3.3.6, 1.3.8.7, 1.3.8.8). Catalysed by acyl-CoA oxidase: EXE58_05600; acyl-CoA dehydrogenase: EXE58_09075, EXE58_10815, EXE58_10925, EXE58_10950, EXE58_13930, EXE58_17865; long-chain-acyl-CoA dehydrogenase: EXE58_12435.
14. trans-Dec-2-enoyl-CoA <=> (S)-Hydroxydecanoyl-CoA. (S)-Hydroxydecanoyl-CoA <=> trans-Dec-2-enoyl-CoA + H2O (R04744, EC 4.2.1.17). Catalysed by enoyl-CoA hydratase: EXE58_13570, EXE58_14495; 3-hydroxyacyl-CoA dehydrogenase / enoyl-CoA hydratase / 3-hydroxybutyryl-CoA epimerase: EXE58_08930.
15. (S)-Hydroxydecanoyl-CoA <=> 3-Oxodecanoyl-CoA. (S)-Hydroxydecanoyl-CoA + NAD+ <=> 3-Oxodecanoyl-CoA + NADH + H+ (R04743, EC 1.1.1.35). Catalysed by 3-hydroxyacyl-CoA dehydrogenase: EXE58_09390.
16. 3-Oxodecanoyl-CoA <=> Octanoyl-CoA + Acetyl-CoA. Octanoyl-CoA + Acetyl-CoA <=> CoA + 3-Oxodecanoyl-CoA (R03778, EC 2.3.1.16). Catalysed by acetyl-CoA acyltransferase: EXE58_16885.
17. Octanoyl-CoA <=> trans-Oct-2-enoyl-CoA. Octanoyl-CoA + FAD <=> trans-Oct-2-enoyl-CoA + FADH2 (R03777, EC 1.3.3.6, 1.3.8.7, 1.3.8.8). Catalysed by acyl-CoA oxidase: EXE58_05600; acyl-CoA dehydrogenase: EXE58_09075, EXE58_10815, EXE58_10925, EXE58_10950, EXE58_13930, EXE58_17865; long-chain-acyl-CoA dehydrogenase: EXE58_12435.
18. trans-Oct-2-enoyl-CoA <=> (S)-3-Hydroxyoctanoyl-CoA. (S)-3-Hydroxyoctanoyl-CoA <=> trans-Oct-2-enoyl-CoA + H2O (R04746, EC 4.2.1.17). Catalysed by enoyl-CoA hydratase: EXE58_13570, EXE58_14495; 3-hydroxyacyl-CoA dehydrogenase / enoyl-CoA hydratase / 3-hydroxybutyryl-CoA epimerase: EXE58_08930.
19. (S)-3-Hydroxyoctanoyl-CoA <=> 3-Oxooctanoyl-CoA. (S)-3-Hydroxyoctanoyl-CoA + NAD+ <=> 3-Oxooctanoyl-CoA + NADH + H+ (R04745, EC 1.1.1.35). Catalysed by 3-hydroxyacyl-CoA dehydrogenase: EXE58_09390; 3-hydroxyacyl-CoA dehydrogenase / enoyl-CoA hydratase / 3-hydroxybutyryl-CoA epimerase: EXE58_08930.
20. 3-Oxooctanoyl-CoA <=> Hexanoyl-CoA + Acetyl-CoA. Hexanoyl-CoA + Acetyl-CoA <=> CoA + 3-Oxooctanoyl-CoA (R04747, EC 2.3.1.16). Catalysed by acetyl-CoA acyltransferase: EXE58_16885.
21. Hexanoyl-CoA <=> trans-Hex-2-enoyl-CoA. Hexanoyl-CoA + FAD <=> trans-Hex-2-enoyl-CoA + FADH2 (R04751, EC 1.3.3.6, 1.3.8.7, 1.3.8.8). Catalysed by acyl-CoA oxidase: EXE58_05600; acyl-CoA dehydrogenase: EXE58_09075, EXE58_10815, EXE58_10925, EXE58_10950, EXE58_13930, EXE58_17865; long-chain-acyl-CoA dehydrogenase: EXE58_12435.
22. trans-Hex-2-enoyl-CoA <=> (S)-Hydroxyhexanoyl-CoA. (S)-Hydroxyhexanoyl-CoA <=> trans-Hex-2-enoyl-CoA + H2O (R04749, EC 4.2.1.17). Catalysed by enoyl-CoA hydratase: EXE58_13570, EXE58_14495; 3-hydroxyacyl-CoA dehydrogenase / enoyl-CoA hydratase / 3-hydroxybutyryl-CoA epimerase: EXE58_08930.
23. (S)-Hydroxyhexanoyl-CoA <=> 3-Oxohexanoyl-CoA. (S)-Hydroxyhexanoyl-CoA + NAD+ <=> 3-Oxohexanoyl-CoA + NADH + H+ (R04748, EC 1.1.1.35). Catalysed by 3-hydroxyacyl-CoA dehydrogenase: EXE58_09390; 3-hydroxyacyl-CoA dehydrogenase / enoyl-CoA hydratase / 3-hydroxybutyryl-CoA epimerase: EXE58_08930.
24. 3-Oxohexanoyl-CoA <=> Butanoyl-CoA + Acetyl-CoA. Acetyl-CoA + Butanoyl-CoA <=> CoA + 3-Oxohexanoyl-CoA (R01177, EC 2.3.1.16, 2.3.1.9). Catalysed by acetyl-CoA C-acetyltransferase: EXE58_01840, EXE58_08925, EXE58_11175, EXE58_14375, EXE58_16915; acetyl-CoA acyltransferase: EXE58_16885.
25. Butanoyl-CoA <=> Crotonoyl-CoA. Butanoyl-CoA + FAD <=> FADH2 + Crotonoyl-CoA (R01175, EC 1.3.3.6, 1.3.8.7). Catalysed by acyl-CoA oxidase: EXE58_05600; acyl-CoA dehydrogenase: EXE58_09075, EXE58_10815, EXE58_10925, EXE58_10950, EXE58_13930, EXE58_17865.
26. Crotonoyl-CoA <=> (S)-3-Hydroxybutanoyl-CoA. (S)-3-Hydroxybutanoyl-CoA <=> Crotonoyl-CoA + H2O (R03026, EC 4.2.1.150, 4.2.1.17). Catalysed by enoyl-CoA hydratase: EXE58_13570, EXE58_14495; short-chain-enoyl-CoA hydratase: EXE58_13755; 3-hydroxyacyl-CoA dehydrogenase / enoyl-CoA hydratase / 3-hydroxybutyryl-CoA epimerase: EXE58_08930.
27. (S)-3-Hydroxybutanoyl-CoA <=> Acetoacetyl-CoA. (S)-3-Hydroxybutanoyl-CoA + NAD+ <=> Acetoacetyl-CoA + NADH + H+ (R01975, EC 1.1.1.35). Catalysed by 3-hydroxyacyl-CoA dehydrogenase: EXE58_09390; 3-hydroxyacyl-CoA dehydrogenase / enoyl-CoA hydratase / 3-hydroxybutyryl-CoA epimerase: EXE58_08930.
28. Acetoacetyl-CoA <=> Acetyl-CoA. 2 Acetyl-CoA <=> CoA + Acetoacetyl-CoA (R00238, EC 2.3.1.16, 2.3.1.9). Catalysed by acetyl-CoA C-acetyltransferase: EXE58_01840, EXE58_08925, EXE58_11175, EXE58_14375, EXE58_16915; acetyl-CoA acyltransferase: EXE58_16885.

## Reaction sequence 2
1. beta-D-Glucose 6-phosphate <=> D-Glucono-1,5-lactone 6-phosphate. beta-D-Glucose 6-phosphate + NADP+ <=> D-Glucono-1,5-lactone 6-phosphate + NADPH + H+ (R02736, EC 1.1.1.363, 1.1.1.49). Catalysed by glucose-6-phosphate 1-dehydrogenase: EXE58_18150. Alternatively: beta-D-Glucose 6-phosphate + NAD+ <=> D-Glucono-1,5-lactone 6-phosphate + NADH + H+ (R10907, EC 1.1.1.363). Catalysed by glucose-6-phosphate 1-dehydrogenase: EXE58_18150.
2. D-Glucono-1,5-lactone 6-phosphate <=> 6-Phospho-D-gluconate. D-Glucono-1,5-lactone 6-phosphate + H2O <=> 6-Phospho-D-gluconate (R02035, EC 3.1.1.31). Catalysed by 6-phosphogluconolactonase: pgl (EXE58_18160).
3. 6-Phospho-D-gluconate <=> D-Ribulose 5-phosphate. 6-Phospho-D-gluconate + NADP+ <=> D-Ribulose 5-phosphate + CO2 + NADPH + H+ (R01528, EC 1.1.1.44). Catalysed by 6-phosphogluconate dehydrogenase: gnd (EXE58_08005). Alternatively: 6-Phospho-D-gluconate + NAD+ <=> D-Ribulose 5-phosphate + CO2 + NADH + H+ (R10221, EC 1.1.1.343). Catalysed by 6-phosphogluconate dehydrogenase: gnd.
4. D-Ribulose 5-phosphate <=> D-Xylulose 5-phosphate (R01529, EC 5.1.3.1). Catalysed by ribulose-phosphate 3-epimerase: rpe (EXE58_17050).
5. From the product of step 3: D-Ribulose 5-phosphate <=> D-Ribose 5-phosphate. D-Ribose 5-phosphate <=> D-Ribulose 5-phosphate (R01056, EC 5.3.1.6). Catalysed by ribose 5-phosphate isomerase B: EXE58_01775.
6. D-Ribose 5-phosphate + D-Xylulose 5-phosphate <=> Sedoheptulose 7-phosphate + D-Glyceraldehyde 3-phosphate. Sedoheptulose 7-phosphate + D-Glyceraldehyde 3-phosphate <=> D-Ribose 5-phosphate + D-Xylulose 5-phosphate (R01641, EC 2.2.1.1). Catalysed by transketolase: EXE58_18135.
7. Sedoheptulose 7-phosphate + D-Glyceraldehyde 3-phosphate <=> D-Erythrose 4-phosphate + D-Fructose 6-phosphate (R08575, EC 2.2.1.2). Catalysed by transaldolase: tal (EXE58_18140).
8. D-Erythrose 4-phosphate + D-Xylulose 5-phosphate <=> D-Fructose 6-phosphate + D-Glyceraldehyde 3-phosphate. D-Fructose 6-phosphate + D-Glyceraldehyde 3-phosphate <=> D-Erythrose 4-phosphate + D-Xylulose 5-phosphate (R01067, EC 2.2.1.1). Catalysed by transketolase: EXE58_18135.
9. D-Fructose 6-phosphate <=> alpha-D-Glucose 6-phosphate. alpha-D-Glucose 6-phosphate <=> D-Fructose 6-phosphate (R13199, EC 5.3.1.9). Catalysed by glucose-6-phosphate isomerase: EXE58_18145.
10. alpha-D-Glucose 6-phosphate <=> beta-D-Glucose 6-phosphate (R02739, EC 5.3.1.9). Catalysed by glucose-6-phosphate isomerase: EXE58_18145.

## Reaction sequence 3
1. Pyruvate <=> (S)-2-Acetolactate. (S)-2-Acetolactate + CO2 <=> 2 Pyruvate (R00226, EC 2.2.1.6). Catalysed by acetolactate synthase I/II/III large subunit: EXE58_01390; acetolactate synthase I/III small subunit: ilvN (EXE58_01385).
2. (S)-2-Acetolactate <=> 3-Hydroxy-3-methyl-2-oxobutanoic acid (R05071, EC 1.1.1.86). Catalysed by ketol-acid reductoisomerase: ilvC (EXE58_01380).
3. 3-Hydroxy-3-methyl-2-oxobutanoic acid => (R)-2,3-Dihydroxy-3-methylbutanoate. (R)-2,3-Dihydroxy-3-methylbutanoate + NADP+ <=> 3-Hydroxy-3-methyl-2-oxobutanoic acid + NADPH + H+ (R04440, EC 1.1.1.86). Catalysed by ketol-acid reductoisomerase: ilvC.
  Alternative to steps 2-3: (S)-2-Acetolactate => (R)-2,3-Dihydroxy-3-methylbutanoate. (R)-2,3-Dihydroxy-3-methylbutanoate + NADP+ <=> (S)-2-Acetolactate + NADPH + H+ (R04439, EC 1.1.1.86). Catalysed by ketol-acid reductoisomerase: ilvC.
4. (R)-2,3-Dihydroxy-3-methylbutanoate <=> 3-Methyl-2-oxobutanoic acid. (R)-2,3-Dihydroxy-3-methylbutanoate <=> 3-Methyl-2-oxobutanoic acid + H2O (R04441, EC 4.2.1.9). Catalysed by dihydroxy-acid dehydratase: ilvD (EXE58_01450).
5. 3-Methyl-2-oxobutanoic acid <=> L-Valine. L-Valine + 2-Oxoglutarate <=> 3-Methyl-2-oxobutanoic acid + L-Glutamate (R01214, EC 2.6.1.42). Catalysed by branched-chain amino acid aminotransferase: EXE58_01320, EXE58_16270.
6. New starting compound: 2-Oxobutanoate <=> (S)-2-Aceto-2-hydroxybutanoate. Pyruvate + 2-Oxobutanoate <=> (S)-2-Aceto-2-hydroxybutanoate + CO2 (R08648, EC 2.2.1.6). Catalysed by acetolactate synthase I/II/III large subunit: EXE58_01390; acetolactate synthase I/III small subunit: ilvN.
7. (S)-2-Aceto-2-hydroxybutanoate <=> (R)-3-Hydroxy-3-methyl-2-oxopentanoate (R05069, EC 1.1.1.86). Catalysed by ketol-acid reductoisomerase: ilvC.
8. (R)-3-Hydroxy-3-methyl-2-oxopentanoate => (R)-2,3-Dihydroxy-3-methylpentanoate. (R)-2,3-Dihydroxy-3-methylpentanoate + NADP+ <=> (R)-3-Hydroxy-3-methyl-2-oxopentanoate + NADPH + H+ (R05068, EC 1.1.1.86). Catalysed by ketol-acid reductoisomerase: ilvC.
9. (R)-2,3-Dihydroxy-3-methylpentanoate <=> (S)-3-Methyl-2-oxopentanoic acid. (R)-2,3-Dihydroxy-3-methylpentanoate <=> (S)-3-Methyl-2-oxopentanoic acid + H2O (R05070, EC 4.2.1.9). Catalysed by dihydroxy-acid dehydratase: ilvD.
10. (S)-3-Methyl-2-oxopentanoic acid <=> L-Isoleucine. L-Isoleucine + 2-Oxoglutarate <=> (S)-3-Methyl-2-oxopentanoic acid + L-Glutamate (R02199, EC 2.6.1.42). Catalysed by branched-chain amino acid aminotransferase: EXE58_01320, EXE58_16270.

## Reaction sequence 4
1. 5-Phospho-alpha-D-ribose 1-diphosphate + L-Glutamine <=> 5-Phosphoribosylamine. 5-Phosphoribosylamine + Diphosphate + L-Glutamate <=> L-Glutamine + 5-Phospho-alpha-D-ribose 1-diphosphate + H2O (R01072, EC 2.4.2.14). Catalysed by amidophosphoribosyltransferase: EXE58_10250.
2. 5-Phosphoribosylamine <=> 5'-Phosphoribosylglycinamide. ATP + 5-Phosphoribosylamine + Glycine <=> ADP + Orthophosphate + 5'-Phosphoribosylglycinamide (R04144, EC 6.3.4.13). Catalysed by phosphoribosylamine---glycine ligase: purD (EXE58_10055).
3. 5'-Phosphoribosylglycinamide <=> 5'-Phosphoribosyl-N-formylglycinamide. 10-Formyltetrahydrofolate + 5'-Phosphoribosylglycinamide <=> Tetrahydrofolate + 5'-Phosphoribosyl-N-formylglycinamide (R04325, EC 2.1.2.2). Catalysed by phosphoribosylglycinamide formyltransferase 1: EXE58_12530.
4. 5'-Phosphoribosyl-N-formylglycinamide <=> 2-(Formamido)-N1-(5'-phosphoribosyl)acetamidine. ATP + 5'-Phosphoribosyl-N-formylglycinamide + L-Glutamine + H2O <=> ADP + Orthophosphate + 2-(Formamido)-N1-(5'-phosphoribosyl)acetamidine + L-Glutamate (R04463, EC 6.3.5.3). Catalysed by phosphoribosylformylglycinamidine synthase subunit PurS: purS (EXE58_10120); phosphoribosylformylglycinamidine synthase subunit PurQ / glutaminase: purQ (EXE58_10125); phosphoribosylformylglycinamidine synthase subunit PurL: purL (EXE58_10140).
5. 2-(Formamido)-N1-(5'-phosphoribosyl)acetamidine <=> Aminoimidazole ribotide. ATP + 2-(Formamido)-N1-(5'-phosphoribosyl)acetamidine <=> ADP + Orthophosphate + Aminoimidazole ribotide (R04208, EC 6.3.3.1). Catalysed by phosphoribosylformylglycinamidine cyclo-ligase: EXE58_10255.
6. Aminoimidazole ribotide <=> 5-Carboxyamino-1-(5-phospho-D-ribosyl)imidazole. ATP + Aminoimidazole ribotide + HCO3- <=> ADP + Orthophosphate + 5-Carboxyamino-1-(5-phospho-D-ribosyl)imidazole (R07404, EC 6.3.4.18). Catalysed by 5-(carboxyamino)imidazole ribonucleotide synthase: EXE58_12970.
7. 5-Carboxyamino-1-(5-phospho-D-ribosyl)imidazole <=> 1-(5-Phospho-D-ribosyl)-5-amino-4-imidazolecarboxylate (R07405, EC 5.4.99.18). Catalysed by 5-(carboxyamino)imidazole ribonucleotide mutase: purE (EXE58_12975).
8. 1-(5-Phospho-D-ribosyl)-5-amino-4-imidazolecarboxylate <=> 1-(5'-Phosphoribosyl)-5-amino-4-(N-succinocarboxamide)-imidazole. ATP + 1-(5-Phospho-D-ribosyl)-5-amino-4-imidazolecarboxylate + L-Aspartate <=> ADP + Orthophosphate + 1-(5'-Phosphoribosyl)-5-amino-4-(N-succinocarboxamide)-imidazole (R04591, EC 6.3.2.6). Catalysed by phosphoribosylaminoimidazole-succinocarboxamide synthase: EXE58_10095.
9. 1-(5'-Phosphoribosyl)-5-amino-4-(N-succinocarboxamide)-imidazole <=> 1-(5'-Phosphoribosyl)-5-amino-4-imidazolecarboxamide. 1-(5'-Phosphoribosyl)-5-amino-4-(N-succinocarboxamide)-imidazole <=> Fumarate + 1-(5'-Phosphoribosyl)-5-amino-4-imidazolecarboxamide (R04559, EC 4.3.2.2). Catalysed by adenylosuccinate lyase: EXE58_10060.
10. 1-(5'-Phosphoribosyl)-5-amino-4-imidazolecarboxamide <=> 1-(5'-Phosphoribosyl)-5-formamido-4-imidazolecarboxamide. 10-Formyltetrahydrofolate + 1-(5'-Phosphoribosyl)-5-amino-4-imidazolecarboxamide <=> Tetrahydrofolate + 1-(5'-Phosphoribosyl)-5-formamido-4-imidazolecarboxamide (R04560, EC 2.1.2.3). Catalysed by phosphoribosylaminoimidazolecarboxamide formyltransferase / IMP cyclohydrolase: purH (EXE58_12535).
11. 1-(5'-Phosphoribosyl)-5-formamido-4-imidazolecarboxamide <=> IMP. IMP + H2O <=> 1-(5'-Phosphoribosyl)-5-formamido-4-imidazolecarboxamide (R01127, EC 3.5.4.10). Catalysed by phosphoribosylaminoimidazolecarboxamide formyltransferase / IMP cyclohydrolase: purH.

## Reaction sequence 5
1. 5-Phospho-alpha-D-ribose 1-diphosphate <=> 1-(5-Phospho-D-ribosyl)-ATP. 1-(5-Phospho-D-ribosyl)-ATP + Diphosphate <=> ATP + 5-Phospho-alpha-D-ribose 1-diphosphate (R01071, EC 2.4.2.17). Catalysed by ATP phosphoribosyltransferase: EXE58_17085.
2. 1-(5-Phospho-D-ribosyl)-ATP <=> Phosphoribosyl-AMP. 1-(5-Phospho-D-ribosyl)-ATP + H2O <=> Phosphoribosyl-AMP + Diphosphate (R04035, EC 3.6.1.31). Catalysed by phosphoribosyl-ATP pyrophosphohydrolase: EXE58_17080.
3. Phosphoribosyl-AMP <=> 5-(5-Phospho-D-ribosylaminoformimino)-1-(5-phosphoribosyl)-imidazole-4-carboxamide. Phosphoribosyl-AMP + H2O <=> 5-(5-Phospho-D-ribosylaminoformimino)-1-(5-phosphoribosyl)-imidazole-4-carboxamide (R04037, EC 3.5.4.19). Catalysed by phosphoribosyl-AMP cyclohydrolase: hisI (EXE58_16275).
4. 5-(5-Phospho-D-ribosylaminoformimino)-1-(5-phosphoribosyl)-imidazole-4-carboxamide <=> N-(5'-Phospho-D-1'-ribulosylformimino)-5-amino-1-(5''-phospho-D-ribosyl)-4-imidazolecarboxamide (R04640, EC 5.3.1.16). Catalysed by phosphoribosyl isomerase A: priA (EXE58_19130).
5. N-(5'-Phospho-D-1'-ribulosylformimino)-5-amino-1-(5''-phospho-D-ribosyl)-4-imidazolecarboxamide <=> D-erythro-1-(Imidazol-4-yl)glycerol 3-phosphate. N-(5'-Phospho-D-1'-ribulosylformimino)-5-amino-1-(5''-phospho-D-ribosyl)-4-imidazolecarboxamide + L-Glutamine <=> D-erythro-1-(Imidazol-4-yl)glycerol 3-phosphate + 1-(5'-Phosphoribosyl)-5-amino-4-imidazolecarboxamide + L-Glutamate (R04558, EC 4.3.2.10). Catalysed by imidazole glycerol-phosphate synthase subunit HisF: hisF (EXE58_19125); imidazole glycerol-phosphate synthase subunit HisH: hisH (EXE58_19160).
6. D-erythro-1-(Imidazol-4-yl)glycerol 3-phosphate <=> 3-(Imidazol-4-yl)-2-oxopropyl phosphate. D-erythro-1-(Imidazol-4-yl)glycerol 3-phosphate <=> 3-(Imidazol-4-yl)-2-oxopropyl phosphate + H2O (R03457, EC 4.2.1.19). Catalysed by imidazoleglycerol-phosphate dehydratase: hisB (EXE58_19165).
7. 3-(Imidazol-4-yl)-2-oxopropyl phosphate <=> L-Histidinol phosphate. L-Histidinol phosphate + 2-Oxoglutarate <=> 3-(Imidazol-4-yl)-2-oxopropyl phosphate + L-Glutamate (R03243, EC 2.6.1.9). Catalysed by histidinol-phosphate aminotransferase: EXE58_09320, EXE58_14795, EXE58_19170.
8. L-Histidinol phosphate <=> L-Histidinol. L-Histidinol phosphate + H2O <=> L-Histidinol + Orthophosphate (R03013, EC 3.1.3.15). Catalysed by histidinol-phosphatase: EXE58_13970.
9. L-Histidinol <=> L-Histidinal. L-Histidinol + NAD+ <=> L-Histidinal + NADH + H+ (R03012, EC 1.1.1.23). Catalysed by histidinol dehydrogenase: hisD (EXE58_19175).
10. L-Histidinal <=> L-Histidine. L-Histidinal + H2O + NAD+ <=> L-Histidine + NADH + H+ (R01163, EC 1.1.1.23). Catalysed by histidinol dehydrogenase: hisD.

## Reaction sequence 6
1. L-Aspartate <=> 4-Phospho-L-aspartate. ATP + L-Aspartate <=> ADP + 4-Phospho-L-aspartate (R00480, EC 2.7.2.4). Catalysed by aspartate kinase: EXE58_06695.
2. 4-Phospho-L-aspartate <=> L-Aspartate 4-semialdehyde. L-Aspartate 4-semialdehyde + Orthophosphate + NADP+ <=> 4-Phospho-L-aspartate + NADPH + H+ (R02291, EC 1.2.1.11). Catalysed by aspartate-semialdehyde dehydrogenase: EXE58_06690.
3. L-Aspartate 4-semialdehyde <=> (2S,4S)-4-Hydroxy-2,3,4,5-tetrahydrodipicolinate. L-Aspartate 4-semialdehyde + Pyruvate <=> (2S,4S)-4-Hydroxy-2,3,4,5-tetrahydrodipicolinate + H2O (R10147, EC 4.3.3.7). Catalysed by 4-hydroxy-tetrahydrodipicolinate synthase: dapA (EXE58_16010).
4. (2S,4S)-4-Hydroxy-2,3,4,5-tetrahydrodipicolinate <=> 2,3,4,5-Tetrahydrodipicolinate. 2,3,4,5-Tetrahydrodipicolinate + NAD+ + H2O <=> (2S,4S)-4-Hydroxy-2,3,4,5-tetrahydrodipicolinate + NADH + H+ (R04198, EC 1.17.1.8). Catalysed by 4-hydroxy-tetrahydrodipicolinate reductase: EXE58_00640. Alternatively: 2,3,4,5-Tetrahydrodipicolinate + NADP+ + H2O <=> (2S,4S)-4-Hydroxy-2,3,4,5-tetrahydrodipicolinate + NADPH + H+ (R04199, EC 1.17.1.8). Catalysed by 4-hydroxy-tetrahydrodipicolinate reductase: EXE58_00640.
5. 2,3,4,5-Tetrahydrodipicolinate <=> N-Succinyl-2-L-amino-6-oxoheptanedioate. Succinyl-CoA + 2,3,4,5-Tetrahydrodipicolinate + H2O <=> CoA + N-Succinyl-2-L-amino-6-oxoheptanedioate (R04365, EC 2.3.1.117). Catalysed by 2,3,4,5-tetrahydropyridine-2,6-dicarboxylate N-succinyltransferase: dapD (EXE58_02625).
6. N-Succinyl-2-L-amino-6-oxoheptanedioate <=> N-Succinyl-LL-2,6-diaminoheptanedioate. N-Succinyl-LL-2,6-diaminoheptanedioate + 2-Oxoglutarate <=> N-Succinyl-2-L-amino-6-oxoheptanedioate + L-Glutamate (R04475, EC 2.6.1.17). Catalysed by acetylornithine/N-succinyldiaminopimelate aminotransferase: EXE58_17190; N-succinyldiaminopimelate aminotransferase: EXE58_09940.
7. N-Succinyl-LL-2,6-diaminoheptanedioate <=> LL-2,6-Diaminoheptanedioate. N-Succinyl-LL-2,6-diaminoheptanedioate + H2O <=> Succinate + LL-2,6-Diaminoheptanedioate (R02734, EC 3.5.1.18). Catalysed by succinyl-diaminopimelate desuccinylase: EXE58_02580.
8. LL-2,6-Diaminoheptanedioate <=> meso-2,6-Diaminoheptanedioate (R02735, EC 5.1.1.7). Catalysed by diaminopimelate epimerase: EXE58_11670.
9. meso-2,6-Diaminoheptanedioate <=> L-Lysine. meso-2,6-Diaminoheptanedioate <=> L-Lysine + CO2 (R00451, EC 4.1.1.20). Catalysed by diaminopimelate decarboxylase: lysA (EXE58_14155).

## Reaction sequence 7
1. Oxaloacetate <=> Phosphoenolpyruvate. GTP + Oxaloacetate <=> GDP + Phosphoenolpyruvate + CO2 (R00431, EC 4.1.1.32). Catalysed by phosphoenolpyruvate carboxykinase (GTP): EXE58_06915. Alternatively: ITP + Oxaloacetate <=> IDP + Phosphoenolpyruvate + CO2 (R00726, EC 4.1.1.32). Catalysed by phosphoenolpyruvate carboxykinase (GTP): EXE58_06915.
2. Phosphoenolpyruvate <=> 2-Phospho-D-glycerate. 2-Phospho-D-glycerate <=> Phosphoenolpyruvate + H2O (R00658, EC 4.2.1.11). Catalysed by enolase 1/2/3: EXE58_03390.
3. 2-Phospho-D-glycerate <=> 3-Phospho-D-glycerate (R01518, EC 5.4.2.11). Catalysed by 2,3-bisphosphoglycerate-dependent phosphoglycerate mutase: EXE58_04640.
4. 3-Phospho-D-glycerate <=> 3-Phospho-D-glyceroyl phosphate. ATP + 3-Phospho-D-glycerate <=> ADP + 3-Phospho-D-glyceroyl phosphate (R01512, EC 2.7.2.3). Catalysed by phosphoglycerate kinase: EXE58_18185.
5. 3-Phospho-D-glyceroyl phosphate <=> D-Glyceraldehyde 3-phosphate. D-Glyceraldehyde 3-phosphate + Orthophosphate + NAD+ <=> 3-Phospho-D-glyceroyl phosphate + NADH + H+ (R01061, EC 1.2.1.12). Catalysed by glyceraldehyde 3-phosphate dehydrogenase (phosphorylating): gap (EXE58_18190).
6. D-Glyceraldehyde 3-phosphate <=> Glycerone phosphate (R01015, EC 5.3.1.1). Catalysed by triosephosphate isomerase (TIM): EXE58_18180.
7. Glycerone phosphate + D-Glyceraldehyde 3-phosphate <=> D-Fructose 1,6-bisphosphate. D-Fructose 1,6-bisphosphate <=> Glycerone phosphate + D-Glyceraldehyde 3-phosphate (R01068, EC 4.1.2.13). Catalysed by fructose-bisphosphate aldolase, class II: fbaA (EXE58_10015).
8. D-Fructose 1,6-bisphosphate <=> D-Fructose 6-phosphate. D-Fructose 1,6-bisphosphate + H2O <=> D-Fructose 6-phosphate + Orthophosphate (R00762, EC 3.1.3.11). Catalysed by fructose-1,6-bisphosphatase II: glpX (EXE58_02915).

## Reaction sequence 8
1. L-Glutamyl-tRNA(Glu) <=> (S)-4-Amino-5-oxopentanoate. L-Glutamyl-tRNA(Glu) + NADPH + H+ <=> (S)-4-Amino-5-oxopentanoate + tRNA(Glu) + NADP+ (R04109, EC 1.2.1.70). Catalysed by glutamyl-tRNA reductase: EXE58_05270.
2. (S)-4-Amino-5-oxopentanoate <=> 5-Aminolevulinate. 5-Aminolevulinate <=> (S)-4-Amino-5-oxopentanoate (R02272, EC 5.4.3.8). Catalysed by glutamate-1-semialdehyde 2,1-aminomutase: hemL (EXE58_05245).
3. 5-Aminolevulinate <=> Porphobilinogen. 2 5-Aminolevulinate <=> Porphobilinogen + 2 H2O (R00036, EC 4.2.1.24). Catalysed by porphobilinogen synthase: hemB (EXE58_05255).
4. Porphobilinogen <=> Hydroxymethylbilane. 4 Porphobilinogen + H2O <=> Hydroxymethylbilane + 4 Ammonia (R00084, EC 2.5.1.61). Catalysed by hydroxymethylbilane synthase: hemC (EXE58_05265).
5. Hydroxymethylbilane <=> Uroporphyrinogen III. Hydroxymethylbilane <=> Uroporphyrinogen III + H2O (R03165, EC 4.2.1.75). Catalysed by uroporphyrinogen-III synthase: EXE58_06390; uroporphyrinogen III methyltransferase / synthase: EXE58_05260.
6. Uroporphyrinogen III <=> Coproporphyrinogen III. Uroporphyrinogen III <=> Coproporphyrinogen III + 4 CO2 (R03197, EC 4.1.1.37). Catalysed by uroporphyrinogen decarboxylase: hemE (EXE58_12140).
7. Coproporphyrinogen III <=> Coproporphyrin III. Coproporphyrinogen III + 3 Oxygen <=> Coproporphyrin III + 3 Hydrogen peroxide (R04178, EC 1.3.3.15). Catalysed by protoporphyrinogen/coproporphyrinogen III oxidase: hemG (EXE58_03665), EXE58_12155.
8. Coproporphyrin III <=> Fe-coproporphyrin III. Fe-coproporphyrin III + 2 H+ <=> Coproporphyrin III + Fe2+ (R11329, EC 4.99.1.9). Catalysed by protoporphyrin/coproporphyrin ferrochelatase: EXE58_16655.
9. Fe-coproporphyrin III <=> Heme. Fe-coproporphyrin III + 2 Hydrogen peroxide <=> Heme + 2 CO2 + 4 H2O (R11522, EC 1.3.98.5). Catalysed by hydrogen peroxide-dependent heme synthase: EXE58_12160.

## Reaction sequence 9
1. L-Glutamyl-tRNA(Glu) <=> (S)-4-Amino-5-oxopentanoate. Reaction R04109 (EXE58_05270), as in step 1 of reaction sequence 8.
2. (S)-4-Amino-5-oxopentanoate <=> 5-Aminolevulinate. Reaction R02272 (hemL), as in step 2 of reaction sequence 8.
3. 5-Aminolevulinate <=> Porphobilinogen. Reaction R00036 (hemB), as in step 3 of reaction sequence 8.
4. Porphobilinogen <=> Hydroxymethylbilane. Reaction R00084 (hemC), as in step 4 of reaction sequence 8.
5. Hydroxymethylbilane <=> Uroporphyrinogen III. Reaction R03165 (EXE58_06390, EXE58_05260), as in step 5 of reaction sequence 8.
6. Uroporphyrinogen III <=> Precorrin 2. 2 S-Adenosyl-L-methionine + Uroporphyrinogen III <=> 2 S-Adenosyl-L-homocysteine + Precorrin 2 (R03194, EC 2.1.1.107). Catalysed by uroporphyrin-III C-methyltransferase / precorrin-2 dehydrogenase / sirohydrochlorin ferrochelatase: cobA (EXE58_17885); uroporphyrin-III C-methyltransferase: cobA (EXE58_16750); uroporphyrinogen III methyltransferase / synthase: EXE58_05260.
7. Precorrin 2 <=> Sirohydrochlorin. Precorrin 2 + NAD+ <=> Sirohydrochlorin + NADH + H+ (R03947, EC 1.3.1.76). Catalysed by uroporphyrin-III C-methyltransferase / precorrin-2 dehydrogenase / sirohydrochlorin ferrochelatase: cobA.
8. Sirohydrochlorin <=> Siroheme. Siroheme + 2 H+ <=> Fe2+ + Sirohydrochlorin (R02864, EC 4.99.1.4). Catalysed by uroporphyrin-III C-methyltransferase / precorrin-2 dehydrogenase / sirohydrochlorin ferrochelatase: cobA.

## Reaction sequence 10
1. Oxaloacetate + Acetyl-CoA <=> Citrate. Citrate + CoA <=> Acetyl-CoA + H2O + Oxaloacetate (R00351, EC 2.3.3.1). Catalysed by citrate synthase: EXE58_11325.
2. Citrate <=> Isocitrate. Citrate <=> cis-Aconitate + H2O (R01325, EC 4.2.1.3). Catalysed by aconitate hydratase: EXE58_16815. Then: Isocitrate <=> cis-Aconitate + H2O (R01900, EC 4.2.1.3). Catalysed by aconitate hydratase: EXE58_16815. Alternatively: Citrate <=> Isocitrate (R01324, EC 4.2.1.3). Catalysed by aconitate hydratase: EXE58_16815.
3. Isocitrate <=> 2-Oxoglutarate. Isocitrate + NADP+ <=> Oxalosuccinate + NADPH + H+ (R01899, EC 1.1.1.42). Catalysed by isocitrate dehydrogenase: EXE58_12580. Then: Oxalosuccinate <=> 2-Oxoglutarate + CO2 (R00268, EC 1.1.1.42). Catalysed by isocitrate dehydrogenase: EXE58_12580. Alternatively: Isocitrate + NADP+ <=> 2-Oxoglutarate + CO2 + NADPH + H+ (R00267, EC 1.1.1.42). Catalysed by isocitrate dehydrogenase: EXE58_12580.

## Reaction sequence 11
1. D-Fructose 6-phosphate <=> D-Glucosamine 6-phosphate. L-Glutamine + D-Fructose 6-phosphate <=> L-Glutamate + D-Glucosamine 6-phosphate (R00768, EC 2.6.1.16). Catalysed by glutamine---fructose-6-phosphate transaminase (isomerizing): glmS (EXE58_03845).
2. D-Glucosamine 6-phosphate <=> alpha-D-Glucosamine 1-phosphate. alpha-D-Glucosamine 1-phosphate <=> D-Glucosamine 6-phosphate (R02060, EC 5.4.2.10). Catalysed by phosphoglucosamine mutase: EXE58_03880.
3. alpha-D-Glucosamine 1-phosphate <=> N-Acetyl-alpha-D-glucosamine 1-phosphate. Acetyl-CoA + alpha-D-Glucosamine 1-phosphate <=> CoA + N-Acetyl-alpha-D-glucosamine 1-phosphate (R05332, EC 2.3.1.157). Catalysed by bifunctional UDP-N-acetylglucosamine pyrophosphorylase / glucosamine-1-phosphate N-acetyltransferase: glmU (EXE58_03645).
4. N-Acetyl-alpha-D-glucosamine 1-phosphate <=> UDP-N-acetyl-alpha-D-glucosamine. UTP + N-Acetyl-alpha-D-glucosamine 1-phosphate <=> Diphosphate + UDP-N-acetyl-alpha-D-glucosamine (R00416, EC 2.7.7.23). Catalysed by bifunctional UDP-N-acetylglucosamine pyrophosphorylase / glucosamine-1-phosphate N-acetyltransferase: glmU.
5. UDP-N-acetyl-alpha-D-glucosamine <=> UDP-N-acetyl-3-(1-carboxyvinyl)-D-glucosamine. Phosphoenolpyruvate + UDP-N-acetyl-alpha-D-glucosamine <=> UDP-N-acetyl-3-(1-carboxyvinyl)-D-glucosamine + Orthophosphate (R00660, EC 2.5.1.7). Catalysed by UDP-N-acetylglucosamine 1-carboxyvinyltransferase: EXE58_17550.

Name of this pathway: Metabolic pathways - Nocardioides seonyuensis
KEGG pathway nsn01100
Class: Pathway map
